A KEGG organism pathway
Organism: Pseudomonas sp. UW4 (Prokaryotes > Bacteria > other Gammaproteobacteria > Pseudomonas)
Derived from the reference map by orthology, which does not show that the pathway is active here.

Reaction sequence 1
Step 1: D-Glucose 1-phosphate => dTDP-glucose. dTTP + D-Glucose 1-phosphate <=> Diphosphate + dTDP-glucose (R02328, EC 2.7.7.24). Catalysed by glucose-1-phosphate thymidylyltransferase: rfbA2 (PputUW4_03548), rfbA1 (PputUW4_01388).
Step 2: dTDP-glucose => dTDP-4-oxo-6-deoxy-D-glucose. dTDP-glucose <=> dTDP-4-oxo-6-deoxy-D-glucose + H2O (R06513, EC 4.2.1.46). Catalysed by dTDP-glucose 4,6-dehydratase: rfbB2 (PputUW4_03547), rfbB1 (PputUW4_01389).
Step 3: dTDP-4-oxo-6-deoxy-D-glucose <=> dTDP-4-dehydro-beta-L-rhamnose (R06514, EC 5.1.3.13). Catalysed by dTDP-4-dehydrorhamnose 3,5-epimerase: rfbC1 (PputUW4_00233), rfbC2 (PputUW4_03549), PputUW4_03901.
Step 4: dTDP-4-dehydro-beta-L-rhamnose => dTDP-L-rhamnose. dTDP-L-rhamnose + NADP+ <=> dTDP-4-dehydro-beta-L-rhamnose + NADPH + H+ (R02777, EC 1.1.1.133). Catalysed by dTDP-4-dehydrorhamnose reductase: rfbD3 (PputUW4_03550), rfbD1 (PputUW4_01375), rfbD2 (PputUW4_01387), rfbD4 (PputUW4_04842).

This pathway is Polyketide sugar unit biosynthesis - Pseudomonas sp. UW4.
KEGG pathway ppuu00523
Class: Metabolism > Metabolism of terpenoids and polyketides

Modules complete in this genome
  dTDP-L-Rha biosynthesis, Glc-1P => dTDP-L-Rha (M00793)
